A KEGG organism pathway
Organism: Bacillus mycoides ATCC 6462 (Prokaryotes > Bacteria > Bacilli > Bacillus)
Projected from a reference pathway through KEGG orthologs, so not all of it need apply to this organism.

Reaction sequence 1
1. D-Glucose 1-phosphate => dTDP-glucose. dTTP + D-Glucose 1-phosphate <=> Diphosphate + dTDP-glucose (R02328, EC 2.7.7.24). Catalysed by glucose-1-phosphate thymidylyltransferase: BG05_4681.
2. dTDP-glucose => dTDP-4-oxo-6-deoxy-D-glucose. dTDP-glucose <=> dTDP-4-oxo-6-deoxy-D-glucose + H2O (R06513, EC 4.2.1.46). Catalysed by dTDP-glucose 4,6-dehydratase: rfbB (BG05_4679).
3. dTDP-4-oxo-6-deoxy-D-glucose <=> dTDP-4-dehydro-beta-L-rhamnose (R06514, EC 5.1.3.13). Catalysed by dTDP-4-dehydrorhamnose 3,5-epimerase: rfbC (BG05_4680).
4. dTDP-4-dehydro-beta-L-rhamnose => dTDP-L-rhamnose. dTDP-L-rhamnose + NADP+ <=> dTDP-4-dehydro-beta-L-rhamnose + NADPH + H+ (R02777, EC 1.1.1.133). Catalysed by dTDP-4-dehydrorhamnose reductase: rfbD (BG05_4678).

Reaction sequence 2
1. UDP-N-acetyl-alpha-D-glucosamine => UDP-2-acetamido-4-dehydro-2,6-dideoxyglucose. UDP-N-acetyl-alpha-D-glucosamine <=> UDP-2-acetamido-4-dehydro-2,6-dideoxyglucose + H2O (R10266, EC 4.2.1.135). Catalysed by UDP-N-acetylglucosamine 4,6-dehydratase: BG05_735, BG05_768; UDP-N-acetylglucosamine 4,6-dehydratase: BG05_2274.
2. UDP-2-acetamido-4-dehydro-2,6-dideoxyglucose => UDP-2-acetamido-2,6-dideoxy-alpha-D-glucose. UDP-2-acetamido-4-dehydro-2,6-dideoxyglucose + NADPH + H+ <=> UDP-2-acetamido-2,6-dideoxy-alpha-D-glucose + NADP+ (R12556, EC 1.1.1.-). Catalysed by UDP-4-keto-6-deoxy-GlcNAc-4-reductase: BG05_2275.

Reaction sequence 3 (genes listed for only part of it)
1. D-Glucose 1-phosphate <=> CDP-glucose. CTP + D-Glucose 1-phosphate <=> Diphosphate + CDP-glucose (R00956, EC 2.7.7.33). Catalysed by glucose-1-phosphate cytidylyltransferase: rfbF (BG05_2636).
2. CDP-glucose => CDP-4-dehydro-6-deoxy-D-glucose. CDP-glucose <=> CDP-4-dehydro-6-deoxy-D-glucose + H2O (R02426, EC 4.2.1.45). Catalysed by CDP-glucose 4,6-dehydratase: rfbG (BG05_2635).
3. CDP-4-dehydro-6-deoxy-D-glucose => CDP-4-dehydro-3,6-dideoxy-D-glucose. Reaction R03391 or R03392. No gene is listed for this step.
4. CDP-4-dehydro-3,6-dideoxy-D-glucose => CDP-abequose. Reaction R08711. No gene is listed for this step.

Further reactions
UDP-N-acetyl-alpha-D-glucosamine => UDP-2-acetamido-2,6-dideoxy-beta-L-arabino-hexos-4-ulose. UDP-N-acetyl-alpha-D-glucosamine <=> UDP-2-acetamido-2,6-dideoxy-beta-L-arabino-hexos-4-ulose + H2O (R09697, EC 4.2.1.115). Catalysed by UDP-N-acetylglucosamine 4,6-dehydratase: BG05_2274.
UDP-glucose => UDP-glucuronate. UDP-glucose + H2O + 2 NAD+ <=> UDP-glucuronate + 2 NADH + 2 H+ (R00286, EC 1.1.1.22). Catalysed by UDPglucose 6-dehydrogenase: BG05_848, BG05_778.
UDP-2,4-bis(acetamido)-2,4,6-trideoxy-beta-L-altropyranose => 2,4-Bis(acetamido)-2,4,6-trideoxy-beta-L-altropyranose. UDP-2,4-bis(acetamido)-2,4,6-trideoxy-beta-L-altropyranose + H2O <=> 2,4-Bis(acetamido)-2,4,6-trideoxy-beta-L-altropyranose + UDP (R09834, EC 3.6.1.57). Catalysed by UDP-2,4-diacetamido-2,4,6-trideoxy-beta-L-altropyranose hydrolase: BG05_5625.
UDP-N-acetyl-alpha-D-glucosamine => UDP-N-acetyl-2-amino-2-deoxy-D-glucuronate. UDP-N-acetyl-alpha-D-glucosamine + 2 NAD+ + H2O <=> UDP-N-acetyl-2-amino-2-deoxy-D-glucuronate + 2 NADH + 2 H+ (R00421, EC 1.1.1.136). Catalysed by UDP-N-acetyl-D-glucosamine dehydrogenase: BG05_25.
GDP-4-dehydro-6-deoxy-D-mannose => GDP-4-amino-4,6-dideoxy-alpha-D-mannose. GDP-4-amino-4,6-dideoxy-alpha-D-mannose + 2-Oxoglutarate <=> GDP-4-dehydro-6-deoxy-D-mannose + L-Glutamate (R10460, EC 2.6.1.102). Catalysed by perosamine synthetase: pseC (BG05_5627).
UDP-N-acetyl-alpha-D-glucosamine <=> UDP-N-acetyl-D-mannosamine (R00420, EC 5.1.3.14). Catalysed by UDP-N-acetylglucosamine 2-epimerase (non-hydrolysing): BG05_849.
D-Glucose 1-phosphate <=> UDP-glucose. UTP + D-Glucose 1-phosphate <=> Diphosphate + UDP-glucose (R00289, EC 2.7.7.9). Catalysed by UTP--glucose-1-phosphate uridylyltransferase: galU (BG05_732), galU (BG05_1100), galU (BG05_767).
N-Acetyl-alpha-D-glucosamine 1-phosphate => UDP-N-acetyl-alpha-D-glucosamine. UTP + N-Acetyl-alpha-D-glucosamine 1-phosphate <=> Diphosphate + UDP-N-acetyl-alpha-D-glucosamine (R00416, EC 2.7.7.23). Catalysed by bifunctional UDP-N-acetylglucosamine pyrophosphorylase / glucosamine-1-phosphate N-acetyltransferase: glmU (BG05_458).

Other genes on the map
galE (BG05_556): UDP-glucose 4-epimerase GalE [K01784; EC 5.1.3.2]
galE (BG05_781): UDP-glucose 4-epimerase GalE [K01784; EC 5.1.3.2]
BG05_24: 3-beta hydroxysteroid dehydrogenase/isomerase family protein [K01784; EC 5.1.3.2]
BG05_5628: 3-beta hydroxysteroid dehydrogenase/isomerase family protein [K01784; EC 5.1.3.2]
BG05_779: 3-beta hydroxysteroid dehydrogenase/isomerase family protein [K08679; EC 5.1.3.6]

Compounds on the reference map, across all species
UDP-glucose; UDP-N-acetyl-alpha-D-glucosamine; UDP-alpha-D-galactose; D-Fructose 6-phosphate; GDP-mannose; D-Glucose 1-phosphate; CMP-N-acetylneuraminate; UDP-glucuronate; UDP-N-acetyl-D-galactosamine; N-Acetylneuraminate; D-Mannose 6-phosphate; GDP-L-fucose; CDP-glucose; UDP-D-galacturonate; D-Mannose 1-phosphate; N-Acetyl-D-mannosamine; dTDP-4-dehydro-beta-L-rhamnose; dTDP-glucose; UDP-N-acetyl-D-mannosamine; CDP-4-dehydro-6-deoxy-D-glucose; GDP-4-dehydro-6-deoxy-D-mannose; CDP-abequose; UDP-L-iduronate; GDP-6-deoxy-D-talose; GDP-6-deoxy-D-mannose; dTDP-6-deoxy-beta-L-talose; dTDP-L-rhamnose; CDP-3,6-dideoxy-D-glucose; CDP-3,6-dideoxy-D-mannose; UDP-alpha-D-galactofuranose; dTDP-4-amino-4,6-dideoxy-D-glucose; CDP-4-dehydro-3,6-dideoxy-D-glucose; dTDP-4-amino-4,6-dideoxy-D-galactose; N-Acetyl-alpha-D-glucosamine 1-phosphate; UDP-N-acetyl-2-amino-2-deoxy-D-glucuronate; UDP-2-acetamido-4-dehydro-2,6-dideoxyglucose; UDP-2-acetamido-4-amino-2,4,6-trideoxy-alpha-D-glucose; dTDP-4-acetamido-4,6-dideoxy-D-glucose; UDP-N-acetyl-D-mannosaminouronate; dTDP-D-fucose; dTDP-4-oxo-6-deoxy-D-glucose; dTDP-3-oxo-6-deoxy-D-glucose; dTDP-3-amino-3,6-dideoxy-D-glucose; UDP-N-acetyl-D-galactosaminuronic acid; CDP-4-dehydro-3,6-dideoxy-D-glucose epimer; CDP-ascarylose; UDP-2,3-diacetamido-2,3-dideoxy-alpha-D-glucuronate; UDP-2,3-diacetamido-2,3-dideoxy-alpha-D-mannuronate; UDP-2-acetamido-2,6-dideoxy-beta-L-arabino-hexos-4-ulose; dTDP-3-amino-3,6-dideoxy-alpha-D-galactopyranose; dTDP-3-dehydro-6-deoxy-alpha-D-galactopyranose; UDP-4-amino-4,6-dideoxy-N-acetyl-beta-L-altrosamine; UDP-2,4-bis(acetamido)-2,4,6-trideoxy-beta-L-altropyranose; 2,4-Bis(acetamido)-2,4,6-trideoxy-beta-L-altropyranose; Pseudaminic acid; CMP-pseudaminic acid; dTDP-3-acetamido-3,6-dideoxy-alpha-D-galactopyranose; UDP-2-acetamido-3-amino-2,3-dideoxy-alpha-D-glucuronate; UDP-2-acetamido-2-deoxy-alpha-D-ribo-hex-3-uluronate; dTDP-4-acetamido-4,6-dideoxy-alpha-D-galactose; GDP-4-dehydro-3,6-dideoxy-alpha-D-mannose; GDP-beta-L-colitose; GDP-4-amino-4,6-dideoxy-alpha-D-mannose; GDP-4-acetamido-4,6-dideoxy-alpha-D-mannose; dTDP-alpha-D-fucofuranose; UDP-2-acetamido-2,6-dideoxy-beta-L-talose; UDP-2-acetamido-2,6-dideoxy-beta-L-lyxo-4-hexulose; UDP-N-acetyl-beta-L-fucosamine; UDP-2-acetamido-2-deoxy-alpha-D-galacturonamide; UDP-2,3-dideoxy-2-acetamido-3-acetamidino-alpha-D-mannuronic acid; UDP-2-acetamido-4-(D-alanylamino)-2,4,6-trideoxy-alpha-D-glucopyranose; UDP-2-acetamido-4-(D-alanylamino)-2,4,6-trideoxy-alpha-D-mannopyranose; 2-Acetamido-4-(D-alanylamino)-2,4,6-trideoxy-D-mannopyranose; 5-N-Acetyl-7-N-(D-alanyl)-legionaminic acid; CMP-5-N-acetyl-7-N-(D-alanyl)-legionaminic acid; UDP-2,4-diacetamido-2,4,6-trideoxy-beta-L-idose; UDP-2,4-diacetamido-2,4,6-trideoxy-beta-L-gulose; 2,4-Diacetamido-2,4,6-trideoxy-beta-L-gulose; 5,7-Diacetamido-3,5,7,9-tetradeoxy-L-glycero-D-galacto-non-2-ulosonic acid; CMP-5,7-diacetamido-3,5,7,9-tetradeoxy-L-glycero-D-galacto-non-2-ulosonic acid; dTDP-3-acetamido-3,6-dideoxy-alpha-D-glucose; UDP-2-acetamido-2,6-dideoxy-beta-L-mannose; UDP-2-acetamido-2,6-dideoxy-beta-L-glucose; UDP-2-acetamido-2,6-dideoxy-alpha-D-galactose; UDP-2-acetamido-2,6-dideoxy-alpha-D-glucose; UDP-2,6-dideoxy-2-acetamidino-beta-L-galactose; UDP-4-amino-4,6-dideoxy-N-acetyl-beta-L-idosamine; GDP-N-formyl-alpha-D-perosamine; UDP-2-acetamido-4-amino-2,4,6-trideoxy-D-galactose; UDP-2-acetamido-2-deoxy-L-altruronic acid

This pathway is O-Antigen nucleotide sugar biosynthesis - Bacillus mycoides ATCC 6462.
KEGG pathway bmyo00541
Class: Metabolism > Glycan biosynthesis and metabolism

The O-antigen is a repetitive glycan polymer with a repeat unit of two to six sugar residues, and comprises the outermost and immunogenic domain of the lipopolysaccharide (map00540). Most of the sugar residues are derived from nucleotide sugars and the genes for their biosynthesis seem to be well conserved among Gram-negative bacterial species. They include UDP-sugars synthesized from Glc-1P via UDP-Glc or from GlcNAc-1P via UDP-GlcNAc, GDP-sugars synthesized from Fru-6P via GDP-Man, and dTDP-sugars and CDP-sugars synthesized from Glc-1P via dTDP-Glc and CDP-Glc, respectively. CMP-sugars are also synthesized from UDP-GlcNAc. The O-antigen nucleotide sugar biosynthesis genes often form gene clusters with glycosyltransferase genes and other processing genes such as for translocation and polymerization.

Modules complete in this genome
dTDP-L-Rha biosynthesis, Glc-1P => dTDP-L-Rha (M00793)
UDP-QuiNAc biosynthesis, UDP-GlcNAc => UDP-QuiNAc (M01009)
UDP-XylNAc biosynthesis, UDP-GlcNAc => UDP-XylNAc (M01005)

Related pathways
Amino sugar and nucleotide sugar metabolism
